Fatty acid elongation in Oxynema acuminatum PCC 6304
Subsystem of KBase model GCF_000317105.1, a genome-scale metabolic model of Oxynema acuminatum PCC 6304. It holds 6 reactions and 1 gene.
The model file names no subsystems; reactions are grouped by the subsystem or pathway that their identifiers have in BiGG, VMH, KEGG or MetaCyc, so a group may be only a fragment of its pathway.

- Acetyl-CoA + Hexanoyl-CoA <-> CoA + 3-Oxooctanoyl-CoA in the cytosol. Hexanoyl-CoA:acetyl-CoA C-acyltransferase (EC 2.3.1.16), encoded by OSCIL6304_RS31085.
- Acetyl-CoA + Octanoyl-CoA <-> CoA + 3-Oxodecanoyl-CoA in the cytosol. Octanoyl-CoA:acetyl-CoA C-acyltransferase (EC 2.3.1.16), encoded by OSCIL6304_RS31085.
- Acetyl-CoA + Myristoyl-CoA <-> CoA + 3-Oxopalmitoyl-CoA in the cytosol. myristoyl-CoA:acetylCoA C-myristoyltransferase (EC 2.3.1.155, 2.3.1.16), encoded by OSCIL6304_RS31085.
- Acetyl-CoA + Decanoyl-CoA <-> CoA + 3-Oxododecanoyl-CoA in the cytosol. Decanoyl-CoA:acetyl-CoA C-acyltransferase (EC 2.3.1.16), encoded by OSCIL6304_RS31085.
- Acetyl-CoA + Butyryl-CoA <-> CoA + 3-Oxohexanoyl-CoA in the cytosol. butanoyl-CoA:acetyl-CoA C-butanoyltransferase (EC 2.3.1.16, 2.3.1.9), encoded by OSCIL6304_RS31085 or OSCIL6304_RS31085.
- Acetyl-CoA + Lauroyl-CoA <-> CoA + 3-Oxotetradecanoyl-CoA in the cytosol. Lauroyl-CoA:acetyl-CoA C-acyltransferase (EC 2.3.1.16), encoded by OSCIL6304_RS31085.